A KEGG organism pathway
Organism: Clavispora lusitaniae ATCC 42720 (Eukaryotes > Fungi > Ascomycetes > Pichiomycetes)
The steps and any description are KEGG's general ones. This genome's genes are matched to them by orthology.

Reaction sequence 1
1) Pyruvate => (S)-2-Acetolactate. (S)-2-Acetolactate + CO2 <=> 2 Pyruvate (R00226, EC 2.2.1.6). Catalysed by acetolactate synthase I/II/III large subunit: CLUG_02660; acetolactate synthase I/III small subunit: CLUG_01967.
2) (S)-2-Acetolactate <=> 3-Hydroxy-3-methyl-2-oxobutanoic acid (R05071, EC 1.1.1.86). Catalysed by ketol-acid reductoisomerase: CLUG_01479.
3) 3-Hydroxy-3-methyl-2-oxobutanoic acid => (R)-2,3-Dihydroxy-3-methylbutanoate. (R)-2,3-Dihydroxy-3-methylbutanoate + NADP+ <=> 3-Hydroxy-3-methyl-2-oxobutanoic acid + NADPH + H+ (R04440, EC 1.1.1.86). Catalysed by ketol-acid reductoisomerase: CLUG_01479.
Alternative to steps 2-3: (S)-2-Acetolactate => (R)-2,3-Dihydroxy-3-methylbutanoate. (R)-2,3-Dihydroxy-3-methylbutanoate + NADP+ <=> (S)-2-Acetolactate + NADPH + H+ (R04439, EC 1.1.1.86). Catalysed by ketol-acid reductoisomerase: CLUG_01479.
4) (R)-2,3-Dihydroxy-3-methylbutanoate => 3-Methyl-2-oxobutanoic acid. (R)-2,3-Dihydroxy-3-methylbutanoate <=> 3-Methyl-2-oxobutanoic acid + H2O (R04441, EC 4.2.1.9). Catalysed by dihydroxy-acid dehydratase: CLUG_01217.
5) 3-Methyl-2-oxobutanoic acid <=> L-Valine. L-Valine + 2-Oxoglutarate <=> 3-Methyl-2-oxobutanoic acid + L-Glutamate (R01214, EC 2.6.1.42). Catalysed by branched-chain amino acid aminotransferase: CLUG_00446.
6) New starting compound: 2-Oxobutanoate => (S)-2-Aceto-2-hydroxybutanoate. Pyruvate + 2-Oxobutanoate <=> (S)-2-Aceto-2-hydroxybutanoate + CO2 (R08648, EC 2.2.1.6). Catalysed by acetolactate synthase I/II/III large subunit: CLUG_02660; acetolactate synthase I/III small subunit: CLUG_01967.
7) (S)-2-Aceto-2-hydroxybutanoate <=> (R)-3-Hydroxy-3-methyl-2-oxopentanoate (R05069, EC 1.1.1.86). Catalysed by ketol-acid reductoisomerase: CLUG_01479.
8) (R)-3-Hydroxy-3-methyl-2-oxopentanoate => (R)-2,3-Dihydroxy-3-methylpentanoate. (R)-2,3-Dihydroxy-3-methylpentanoate + NADP+ <=> (R)-3-Hydroxy-3-methyl-2-oxopentanoate + NADPH + H+ (R05068, EC 1.1.1.86). Catalysed by ketol-acid reductoisomerase: CLUG_01479.
9) (R)-2,3-Dihydroxy-3-methylpentanoate => (S)-3-Methyl-2-oxopentanoic acid. (R)-2,3-Dihydroxy-3-methylpentanoate <=> (S)-3-Methyl-2-oxopentanoic acid + H2O (R05070, EC 4.2.1.9). Catalysed by dihydroxy-acid dehydratase: CLUG_01217.
10) (S)-3-Methyl-2-oxopentanoic acid <=> L-Isoleucine. L-Isoleucine + 2-Oxoglutarate <=> (S)-3-Methyl-2-oxopentanoic acid + L-Glutamate (R02199, EC 2.6.1.42). Catalysed by branched-chain amino acid aminotransferase: CLUG_00446.

Reaction sequence 2
1) Oxaloacetate + Acetyl-CoA => Citrate. Citrate + CoA <=> Acetyl-CoA + H2O + Oxaloacetate (R00351, EC 2.3.3.1). Catalysed by citrate synthase: CLUG_03965.
2) Citrate => Isocitrate. Citrate <=> cis-Aconitate + H2O (R01325, EC 4.2.1.3). Catalysed by aconitate hydratase: CLUG_01001. Then: Isocitrate <=> cis-Aconitate + H2O (R01900, EC 4.2.1.3). Catalysed by aconitate hydratase: CLUG_01001. Alternatively: Citrate <=> Isocitrate (R01324, EC 4.2.1.3). Catalysed by aconitate hydratase: CLUG_01001.
3) Isocitrate => 2-Oxoglutarate. Isocitrate + NADP+ <=> Oxalosuccinate + NADPH + H+ (R01899, EC 1.1.1.42). Catalysed by isocitrate dehydrogenase: CLUG_01682, CLUG_02078. Then: Oxalosuccinate <=> 2-Oxoglutarate + CO2 (R00268, EC 1.1.1.42). Catalysed by isocitrate dehydrogenase: CLUG_01682, CLUG_02078. Alternatively: Isocitrate + NADP+ <=> 2-Oxoglutarate + CO2 + NADPH + H+ (R00267, EC 1.1.1.42). Catalysed by isocitrate dehydrogenase: CLUG_01682, CLUG_02078. Alternatively: Isocitrate + NAD+ <=> 2-Oxoglutarate + CO2 + NADH + H+ (R00709, EC 1.1.1.41). Catalysed by isocitrate dehydrogenase (NAD+): CLUG_05434, CLUG_05795.

Reaction sequence 3
1) L-Glutamate => N-Acetyl-L-glutamate. Acetyl-CoA + L-Glutamate <=> CoA + N-Acetyl-L-glutamate (R00259, EC 2.3.1.1). Catalysed by amino-acid N-acetyltransferase: CLUG_00527; glutamate N-acetyltransferase / amino-acid N-acetyltransferase: CLUG_03318.
2) N-Acetyl-L-glutamate => N-Acetyl-L-glutamate 5-phosphate. ATP + N-Acetyl-L-glutamate <=> ADP + N-Acetyl-L-glutamate 5-phosphate (R02649, EC 2.7.2.8). Catalysed by N-acetyl-gamma-glutamyl-phosphate reductase / acetylglutamate kinase: CLUG_04065.
3) N-Acetyl-L-glutamate 5-phosphate => N-Acetyl-L-glutamate 5-semialdehyde. N-Acetyl-L-glutamate 5-semialdehyde + Orthophosphate + NADP+ <=> N-Acetyl-L-glutamate 5-phosphate + NADPH + H+ (R03443, EC 1.2.1.38). Catalysed by N-acetyl-gamma-glutamyl-phosphate reductase / acetylglutamate kinase: CLUG_04065.
4) N-Acetyl-L-glutamate 5-semialdehyde => N-Acetylornithine. N-Acetylornithine + 2-Oxoglutarate <=> N-Acetyl-L-glutamate 5-semialdehyde + L-Glutamate (R02283, EC 2.6.1.11). Catalysed by acetylornithine aminotransferase: CLUG_02552.
5) N-Acetylornithine => L-Ornithine. N-Acetylornithine + H2O <=> Acetate + L-Ornithine (R00669, EC 3.5.1.16). Catalysed by acetylornithine deacetylase: CLUG_00682. Alternatively: N-Acetylornithine + L-Glutamate <=> L-Ornithine + N-Acetyl-L-glutamate (R02282, EC 2.3.1.35). Catalysed by glutamate N-acetyltransferase / amino-acid N-acetyltransferase: CLUG_03318.

Reaction sequence 4
1) 3-Methyl-2-oxobutanoic acid + Acetyl-CoA => alpha-Isopropylmalate. alpha-Isopropylmalate + CoA <=> Acetyl-CoA + 3-Methyl-2-oxobutanoic acid + H2O (R01213, EC 2.3.3.13). Catalysed by 2-isopropylmalate synthase: CLUG_00506, CLUG_03441.
2) alpha-Isopropylmalate => (2R,3S)-3-Isopropylmalate. alpha-Isopropylmalate <=> 2-Isopropylmaleate + H2O (R03968, EC 4.2.1.33). Catalysed by 3-isopropylmalate dehydratase: CLUG_05286. Then: (2R,3S)-3-Isopropylmalate <=> 2-Isopropylmaleate + H2O (R04001, EC 4.2.1.33). Catalysed by 3-isopropylmalate dehydratase: CLUG_05286.
3) (2R,3S)-3-Isopropylmalate => 4-Methyl-2-oxopentanoate. (2R,3S)-3-Isopropylmalate + NAD+ <=> (2S)-2-Isopropyl-3-oxosuccinate + NADH + H+ (R04426, EC 1.1.1.85). Catalysed by 3-isopropylmalate dehydrogenase: CLUG_05354. Then: 4-Methyl-2-oxopentanoate + CO2 <=> (2S)-2-Isopropyl-3-oxosuccinate (R01652). Non-enzymatic.

Reaction sequence 5 (genes listed for only part of it)
1) 2-Oxoglutarate + Acetyl-CoA => (R)-2-Hydroxybutane-1,2,4-tricarboxylate. Acetyl-CoA + H2O + 2-Oxoglutarate <=> (R)-2-Hydroxybutane-1,2,4-tricarboxylate + CoA (R00271, EC 2.3.3.14). Catalysed by homocitrate synthase: CLUG_01219, CLUG_05100.
2) (R)-2-Hydroxybutane-1,2,4-tricarboxylate => (Z)-But-1-ene-1,2,4-tricarboxylate. (R)-2-Hydroxybutane-1,2,4-tricarboxylate <=> (Z)-But-1-ene-1,2,4-tricarboxylate + H2O (R03444, EC 4.2.1.-). Catalysed by homoaconitase: CLUG_00734.
3) (Z)-But-1-ene-1,2,4-tricarboxylate => Homoisocitrate. Homoisocitrate <=> (Z)-But-1-ene-1,2,4-tricarboxylate + H2O (R04371, EC 4.2.1.36). Catalysed by homoaconitate hydratase: CLUG_00676.
4) Homoisocitrate => 2-Oxoadipate. Reaction R01934. No gene is listed for this step.

Further reactions
D-erythro-3-Methylmalate => 2-Oxobutanoate. 2-Oxobutanoate + CO2 + NADH + H+ <=> D-erythro-3-Methylmalate + NAD+ (R00994, EC 1.1.1.85). Catalysed by 3-isopropylmalate dehydrogenase: CLUG_05354.
L-Aspartate => 4-Phospho-L-aspartate. ATP + L-Aspartate <=> ADP + 4-Phospho-L-aspartate (R00480, EC 2.7.2.4). Catalysed by aspartate kinase: CLUG_04495.
4-Phospho-L-aspartate => L-Aspartate 4-semialdehyde. L-Aspartate 4-semialdehyde + Orthophosphate + NADP+ <=> 4-Phospho-L-aspartate + NADPH + H+ (R02291, EC 1.2.1.11). Catalysed by aspartate-semialdehyde dehydrogenase: CLUG_00137.
2-Oxoglutarate <=> L-Glutamate. L-Alanine + 2-Oxoglutarate <=> Pyruvate + L-Glutamate (R00258, EC 2.6.1.2). Catalysed by alanine transaminase: CLUG_00723.
Links 2-Oxoglutarate + L-Phenylalanine and L-Glutamate + Phenylpyruvate. L-Phenylalanine + 2-Oxoglutarate <=> Phenylpyruvate + L-Glutamate (R00694, EC 2.6.1.1, 2.6.1.5, 2.6.1.57). Catalysed by aromatic amino acid aminotransferase I / 2-aminoadipate transaminase: CLUG_00783; aspartate aminotransferase, cytoplasmic: CLUG_01486, CLUG_04333; aspartate aminotransferase, mitochondrial: CLUG_00422.
Links 2-Oxoglutarate + L-Tyrosine and L-Glutamate + 3-(4-Hydroxyphenyl)pyruvate. L-Tyrosine + 2-Oxoglutarate <=> 3-(4-Hydroxyphenyl)pyruvate + L-Glutamate (R00734, EC 2.6.1.1, 2.6.1.5, 2.6.1.57). Catalysed by aromatic amino acid aminotransferase I / 2-aminoadipate transaminase: CLUG_00783; aspartate aminotransferase, cytoplasmic: CLUG_01486, CLUG_04333; aspartate aminotransferase, mitochondrial: CLUG_00422.
2-Oxoglutarate => Succinyl-CoA. 2-Oxoglutarate + CoA + NAD+ <=> Succinyl-CoA + CO2 + NADH + H+ (R08549, EC 1.2.1.105). Catalysed by 2-oxoglutarate dehydrogenase E1 component: CLUG_04220; dihydrolipoyl dehydrogenase: CLUG_01686; 2-oxoglutarate dehydrogenase E2 component (dihydrolipoamide succinyltransferase): CLUG_01495.
2-Oxoadipate => Glutaryl-CoA. 2-Oxoadipate + CoA + NAD+ <=> Glutaryl-CoA + CO2 + NADH + H+ (R01933, EC 1.2.1.-). Catalysed by dihydrolipoyl dehydrogenase: CLUG_01686; 2-oxoglutarate dehydrogenase E2 component (dihydrolipoamide succinyltransferase): CLUG_01495.
2-Oxoadipate <=> L-2-Aminoadipate. L-2-Aminoadipate + 2-Oxoglutarate <=> 2-Oxoadipate + L-Glutamate (R01939, EC 2.6.1.39). Catalysed by aromatic amino acid aminotransferase I / 2-aminoadipate transaminase: CLUG_00783.
Pyruvate => Acetyl-CoA. Pyruvate + CoA + NAD+ <=> Acetyl-CoA + CO2 + NADH + H+ (R00209, EC 1.2.1.104). Catalysed by pyruvate dehydrogenase E1 component subunit alpha: CLUG_02987; pyruvate dehydrogenase E1 component subunit beta: CLUG_02548; dihydrolipoyl dehydrogenase: CLUG_01686; pyruvate dehydrogenase E2 component (dihydrolipoyllysine-residue acetyltransferase): CLUG_02864.
3-Methyl-2-oxobutanoic acid => 2-Methylpropanoyl-CoA. 3-Methyl-2-oxobutanoic acid + CoA + NAD+ <=> 2-Methylpropanoyl-CoA + CO2 + NADH + H+ (R01210, EC 1.2.1.25). Catalysed by dihydrolipoyl dehydrogenase: CLUG_01686.
2-Oxobutanoate <=> (S)-2-Aminobutanoate. (S)-2-Aminobutanoate + 2-Oxoglutarate <=> 2-Oxobutanoate + L-Glutamate (R10991, EC 2.6.1.42). Catalysed by branched-chain amino acid aminotransferase: CLUG_00446.
(S)-3-Methyl-2-oxopentanoic acid => (S)-2-Methylbutanoyl-CoA. (S)-3-Methyl-2-oxopentanoic acid + CoA + NAD+ <=> (S)-2-Methylbutanoyl-CoA + CO2 + NADH + H+ (R03171, EC 1.2.1.25). Catalysed by dihydrolipoyl dehydrogenase: CLUG_01686.
Oxaloacetate <=> L-Aspartate. L-Aspartate + 2-Oxoglutarate <=> Oxaloacetate + L-Glutamate (R00355, EC 2.6.1.1). Catalysed by aspartate aminotransferase, cytoplasmic: CLUG_01486, CLUG_04333; aspartate aminotransferase, mitochondrial: CLUG_00422.
alpha-Isopropylmalate => (2R,3S)-3-Isopropylmalate. (2R,3S)-3-Isopropylmalate <=> alpha-Isopropylmalate (R10170, EC 4.2.1.33). Catalysed by 3-isopropylmalate dehydratase: CLUG_05286.
(2R,3S)-3-Isopropylmalate => 4-Methyl-2-oxopentanoate. (2R,3S)-3-Isopropylmalate + NAD+ <=> 4-Methyl-2-oxopentanoate + CO2 + NADH + H+ (R10052, EC 1.1.1.85). Catalysed by 3-isopropylmalate dehydrogenase: CLUG_05354.
4-Methyl-2-oxopentanoate <=> L-Leucine. L-Leucine + 2-Oxoglutarate <=> 4-Methyl-2-oxopentanoate + L-Glutamate (R01090, EC 2.6.1.42). Catalysed by branched-chain amino acid aminotransferase: CLUG_00446.
4-Methyl-2-oxopentanoate => 3-Methylbutanoyl-CoA. 4-Methyl-2-oxopentanoate + CoA + NAD+ <=> 3-Methylbutanoyl-CoA + CO2 + NADH + H+ (R01651, EC 1.2.1.25). Catalysed by dihydrolipoyl dehydrogenase: CLUG_01686.
L-Alanine <=> Pyruvate. L-Alanine + Glyoxylate <=> Pyruvate + Glycine (R00369, EC 2.6.1.44). Catalysed by alanine-glyoxylate transaminase / serine-glyoxylate transaminase / serine-pyruvate transaminase: CLUG_05523.
Links 2-Oxo-5-methylthiopentanoic acid and Homomethionine. 2-Oxo-5-methylthiopentanoic acid + L-Amino acid <=> Homomethionine + 2-Oxo acid (R08622, EC 2.6.1.-). Catalysed by branched-chain amino acid aminotransferase: CLUG_00446.
Links 2-Oxo-6-methylthiohexanoic acid and Dihomomethionine. 2-Oxo-6-methylthiohexanoic acid + L-Amino acid <=> Dihomomethionine + 2-Oxo acid (R08626, EC 2.6.1.-). Catalysed by branched-chain amino acid aminotransferase: CLUG_00446.

The pathway described above: 2-Oxocarboxylic acid metabolism - Clavispora lusitaniae ATCC 42720
KEGG pathway clu01210
Class: Pathway map

2-Oxocarboxylic acids, also called 2-oxo acids and alpha-keto acids, are the most elementary set of metabolites that includes pyruvate (2-oxopropanoate), 2-oxobutanoate, oxaloacetate (2-oxosuccinate) and 2-oxoglutarate. This diagram illustrates the architecture of chain extension and modification reaction modules for 2-oxocarboxylic acids. The chain extension module RM001 is a tricarboxylic pathway where acetyl-CoA derived carbon is used to extend the chain length by one. The chain modification modules RM002 (including RM032) and RM033, together with a reductive amination step (RC00006 or RC00036), generate basic and branched-chain amino acids, respectively. The modification module RM030 is used in the biosynthesis of glucosinolates, a class of plant secondary metabolites, for conversion to oxime followed by addition of thio-glucose moiety. Furthermore, the chain extension from 2-oxoadipate to 2-oxosuberate is followed by coenzyme B biosynthesis in methonogenic archaea.

Modules complete in this genome
Valine/isoleucine biosynthesis, pyruvate => valine / 2-oxobutanoate => isoleucine (M00019)
Ornithine biosynthesis, glutamate => ornithine (M00028)
Citrate cycle, first carbon oxidation, oxaloacetate => 2-oxoglutarate (M00010)
Citrate cycle, second carbon oxidation, 2-oxoglutarate => oxaloacetate (M00011)
Leucine biosynthesis, 2-oxoisovalerate => 2-oxoisocaproate (M00432)
Pyruvate oxidation, pyruvate => acetyl-CoA (M00307)

Related pathways
Citrate cycle (TCA cycle); Arginine biosynthesis; Alanine, aspartate and glutamate metabolism; Glycine, serine and threonine metabolism; Cysteine and methionine metabolism; Valine, leucine and isoleucine biosynthesis; Lysine biosynthesis; Lysine degradation; Pyruvate metabolism; Propanoate metabolism; Methane metabolism
